One subsystem of AAA023J06Balanced (celawson87/reverseEcology), a genome-scale metabolic model of an organism or community that the file does not name: 3 reactions and 1 gene.

1. L-Leucine:2-oxoglutarate aminotransferase, EC 2.6.1.42, 2.6.1.6, 2.6.1.67
   2-Oxoglutarate + L-Leucine <=> L-Glutamate + 4MOP  (cytoplasm)
   Genes: kb|g.236154.CDS.277

2. L-Isoleucine:2-oxoglutarate aminotransferase, EC 2.6.1.42
   2-Oxoglutarate + L-Isoleucine <=> L-Glutamate + 3MOP  (cytoplasm)
   Genes: kb|g.236154.CDS.277

3. L-Valine:2-oxoglutarate aminotransferase, EC 2.6.1.42, 2.6.1.6
   L-Valine + 2-Oxoglutarate <=> 3-Methyl-2-oxobutanoate + L-Glutamate  (cytoplasm)
   Genes: kb|g.236154.CDS.277

Subsystem: Alanine biosynthesis|Leucine Biosynthesis|Isoleucine degradation|Aminotransferases:Aromatic Pathway and More, A work in progress|Pyruvate Alanine Serine Interconversions|Dehydrogenase complexes|Branched-Chain Amino Acid Biosynthesis|Leucine Degradation and HMG-CoA Metabolism|Methionine Salvage|Branched chain amino acid degradation regulons|Valine degradation